Porphyrin and chlorophyll metabolism in Cellulophaga lytica DSM 7489
Subsystem of KBase model GCF_000190595.1, a genome-scale metabolic model of Cellulophaga lytica DSM 7489. It holds 22 reactions and 14 genes.
The model file names no subsystems; reactions are grouped by the subsystem or pathway that their identifiers have in BiGG, VMH, KEGG or MetaCyc, so a group may be only a fragment of its pathway.

1. Uroporphyrinogen I carboxy-lyase, EC 4.1.1.37
   4 H+ + UroporphyrinogenI <-> 4 CO2 + CoproporphyrinogenI  (cytosol)
   Genes: hemE
   KEGG R04972

2. 5-aminolevulinate hydro-lyase (adding 5-aminolevulinate and cyclizing; porphobilinogen-forming), EC 4.2.1.24
   2 5-Aminolevulinate -> 2 H2O + H+ + Porphobilinogen  (cytosol)
   Genes: hemB
   KEGG R00036

3. porphobilinogen:(4-[2-carboxyethyl]-3-[carboxymethyl]pyrrol-2-yl)methyltransferase (hydrolysing), EC 2.5.1.61, 4.3.1.8
   H2O + 4 Porphobilinogen -> 4 NH3 + Hydroxymethylbilane  (cytosol)
   Genes: hemC
   KEGG R00084

4. Hydroxymethylbilane hydro-lyase(cyclizing), EC 4.2.1.75
   Hydroxymethylbilane -> H2O + UroporphyrinogenIII  (cytosol)
   KEGG R03165

5. Uroporphyrinogen-III carboxy-lyase, EC 4.1.1.37
   4 H+ + UroporphyrinogenIII <-> 4 CO2 + CoproporphyrinogenIII  (cytosol)
   Genes: hemE
   KEGG R03197

6. coproporphyrinogen-III:S-adenosyl-L-methionine oxidoreductase(decarboxylating), EC 1.3.98.3, 1.3.99.22
   2 S-Adenosyl-L-methionine + CoproporphyrinogenIII <-> 2 CO2 + 2 L-Methionine + ProtoporphyrinogenIX + 2 5'-Deoxyadenosine  (cytosol)
   Genes: hemN
   KEGG R06895

7. Coproporphyrinogen:oxygen oxidoreductase(decarboxylating), EC 1.3.3.3
   O2 + 2 H+ + CoproporphyrinogenIII <-> 2 H2O + 2 CO2 + ProtoporphyrinogenIX  (cytosol)
   Genes: hemF
   KEGG R03220

8. Protoporphyrinogen-IX:oxygen oxidoreductase, EC 1.3.3.4
   3 O2 + 2 ProtoporphyrinogenIX -> 6 H2O + 2 Protoporphyrin  (cytosol)
   KEGG R03222

9. protoheme ferro-lyase (protoporphyrin-forming), EC 4.99.1.1
   Protoporphyrin + Fe2+ <-> Heme + 2 H+  (cytosol)
   Genes: hemH
   KEGG R00310

10. protoheme IX farnesyltransferase, EC 2.5.1.-
   H2O + Heme + Farnesyldiphosphate <-> PPi + H+ + hemeO  (cytosol)
   Genes: cyoE
   KEGG R07411

11. (S)-4-Amino-5-oxopentanoate 4,5-aminomutase, EC 5.4.3.8
   5-Aminolevulinate <-> L-Glutamate1-semialdehyde  (cytosol)
   Genes: hemL
   KEGG R02272

12. L-glutamate-semialdehyde: NADP+ oxidoreductase(L-glutamyl-tRNA(Glu)-forming), EC 1.2.1.70
   NADPH + H+ + L-Glutamyl-tRNA-Glu <-> NADP + L-Glutamate1-semialdehyde + tRNA-Glu  (cytosol)
   Genes: hemA
   KEGG R04109

13. L-Glutamate:tRNA(Glu) ligase (AMP-forming), EC 6.1.1.17, 6.1.1.24
   ATP + L-Glutamate + tRNA-Glu -> PPi + AMP + H+ + L-Glutamyl-tRNA-Glu  (cytosol)
   Genes: gltX
   KEGG R05578

14. S-Adenosyl-L-methionine:uroporphyrin-III C-methyltransferase, EC 4.99.1.4
   2 H+ + Siroheme <-> Sirohydrochlorin + Fe2+  (cytosol)
   Genes: CELLY_RS09920
   KEGG R02864

15. Fe(II):oxygen oxidoreductase, EC 1.16.3.1
   O2 + 4 H+ + 4 Fe2+ <-> 2 H2O + 4 fe3  (cytosol)
   Genes: CELLY_RS12440 and CELLY_RS07995 and CELLY_RS12635
   KEGG R00078

16. Nicotinate-nucleotide:dimethylbenzimidazole phospho-D-ribosyltransferase, EC 2.4.2.21
   Nicotinate ribonucleotide + Dimethylbenzimidazole -> H+ + Niacin + alpha-Ribazole 5'-phosphate  (cytosol)
   KEGG R04148

17. alpha-ribazole 5-phosphate phosphatase, EC 3.1.3.73
   H2O + alpha-Ribazole 5'-phosphate -> Phosphate + alpha-Ribazole  (cytosol)
   KEGG R04594

18. Adenosylcobalamin 5'-phosphate synthase, EC 2.7.8.26
   alpha-Ribazole + Adenosylcobinamide-GDP -> H+ + GMP + Calomide  (cytosol)
   KEGG R05223

19. S-Adenosyl-L-methionine:uroporphyrin-III C-methyltransferase, EC 1.3.1.76
   NAD + Precorrin 2 -> NADH + 2 H+ + Sirohydrochlorin  (cytosol)
   KEGG R03947

20. ATP:cobinamide Cobeta-adenosyltransferase, EC 2.5.1.17
   ATP + H+ + Cobinamide -> Triphosphate + Adenosyl cobinamide  (cytosol)
   KEGG R07268

21. rxn04413, EC 2.7.1.156
   GTP + Adenosyl cobinamide -> GDP + H+ + Adenosyl cobinamide phosphate  (cytosol)
   KEGG R06558

22. Adenosyl cobinamide phosphate guanyltransferase, EC 2.7.7.62
   GTP + Adenosyl cobinamide phosphate -> PPi + H+ + Adenosylcobinamide-GDP  (cytosol)
   KEGG R05222

Genes: hemE, hemC, gltX, hemB, hemL, hemN, cyoE, hemF, CELLY_RS12440, CELLY_RS07995, CELLY_RS12635, CELLY_RS09920, hemA, hemH